KBase model GCF_001676785.2: Reactions with no subsystem (part 2 of 2)
Organism: Brachyspira hyodysenteriae ATCC 27164
183 reactions and 163 genes.

- NADH + H+ + 6-methyl-trans-oct-2-enoyl-ACP -> NAD + 6-methyl-octanoyl-ACP in the cytosol. 6-methyl-trans-oct-2-enoyl-ACP:NAD+ oxidoreductase (A-specific) (EC 1.3.1.0), no gene assigned.
- Malonyl-acyl-carrierprotein- + 6-methyl-octanoyl-ACP -> CO2 + ACP + 8-methyl-3-oxo-decanoyl-ACP in the cytosol. 6-methyl-octanoyl-ACP:malonyl-[acyl-carrier-protein] C-acyltransferase (decarboxylating) (EC 2.3.1.0), encoded by BHYOB78_RS12245 and BHYOB78_RS11730 and fabF [BHYOB78_RS04110] and BHYOB78_RS12675.
- NADPH + H+ + 8-methyl-3-oxo-decanoyl-ACP <-> NADP + 8-methyl-3-hydroxy-decanoyl-ACP in the cytosol. 8-methyl-3-oxo-decanoyl-ACP:NADP+ oxidoreductase (EC 1.1.1.0), encoded by hdhA [BHYOB78_RS08940] and BHYOB78_RS10235 and fabG [BHYOB78_RS04120].
- 8-methyl-3-hydroxy-decanoyl-ACP -> H2O + 8-methyl-trans-dec-2-enoyl-ACP in the cytosol. 8-methyl-3-hydroxy-decanoyl-ACP hydro-lyase (EC 4.2.1.0), no gene assigned.
- NADH + H+ + 8-methyl-trans-dec-2-enoyl-ACP -> NAD + 8-methyl-decanoyl-ACP in the cytosol. 8-methyl-trans-dec-2-enoyl-ACP:NAD+ oxidoreductase (A-specific) (EC 1.3.1.0), no gene assigned.
- Malonyl-acyl-carrierprotein- + 8-methyl-decanoyl-ACP -> CO2 + ACP + 10-methyl-3-oxo-dodecanoyl-ACP in the cytosol. 8-methyl-decanoyl-ACP:malonyl-[acyl-carrier-protein] C-acyltransferase (decarboxylating) (EC 2.3.1.0), encoded by BHYOB78_RS12245 and BHYOB78_RS11730 and BHYOB78_RS12675 and fabF [BHYOB78_RS04110].
- NADPH + H+ + 10-methyl-3-oxo-dodecanoyl-ACP <-> NADP + 10-methyl-3-hydroxy-dodecanoyl-ACP in the cytosol. 10-methyl-3-oxo-dodecanoyl-ACP:NADP+ oxidoreductase (EC 1.1.1.0), encoded by hdhA [BHYOB78_RS08940] and BHYOB78_RS10235 and fabG [BHYOB78_RS04120].
- 10-methyl-3-hydroxy-dodecanoyl-ACP -> H2O + 10-methyl-trans-dodec-2-enoyl-ACP in the cytosol. 10-methyl-3-hydroxy-dodecanoyl-ACP hydro-lyase (EC 4.2.1.0), no gene assigned.
- NADH + H+ + 10-methyl-trans-dodec-2-enoyl-ACP -> NAD + 10-methyl-dodecanoyl-ACP in the cytosol. 10-methyl-trans-dodec-2-enoyl-ACP:NAD+ oxidoreductase (A-specific) (EC 1.3.1.0), no gene assigned.
- Malonyl-acyl-carrierprotein- + 10-methyl-dodecanoyl-ACP -> CO2 + ACP + 12-methyl-3-oxo-tetra-decanoyl-ACP in the cytosol. 10-methyl-dodecanoyl-ACP:malonyl-[acyl-carrier-protein] C-acyltransferase (decarboxylating) (EC 2.3.1.0), encoded by BHYOB78_RS12245 and BHYOB78_RS11730 and BHYOB78_RS12675 and fabF [BHYOB78_RS04110].
- NADPH + H+ + 12-methyl-3-oxo-tetra-decanoyl-ACP <-> NADP + 12-methyl-3-hydroxy-tetra-decanoyl-ACP in the cytosol. 12-methyl-3-oxo-tetra-decanoyl-ACP:NADP+ oxidoreductase (EC 1.1.1.0), encoded by hdhA [BHYOB78_RS08940] and BHYOB78_RS10235 and fabG [BHYOB78_RS04120].
- 12-methyl-3-hydroxy-tetra-decanoyl-ACP -> H2O + 12-methyl-trans-tetra-dec-2-enoyl-ACP in the cytosol. 12-methyl-3-hydroxy-tetra-decanoyl-ACP hydro-lyase (EC 4.2.1.0), no gene assigned.
- NADH + H+ + 12-methyl-trans-tetra-dec-2-enoyl-ACP -> NAD + 12-methyl-tetra-decanoyl-ACP in the cytosol. 12-methyl-trans-tetra-dec-2-enoyl-ACP:NAD+ oxidoreductase (A-specific) (EC 1.3.1.0), no gene assigned.
- Malonyl-acyl-carrierprotein- + 12-methyl-tetra-decanoyl-ACP -> CO2 + ACP + 14-methyl-3-oxo-hexa-decanoyl-ACP in the cytosol. 12-methyl-tetra-decanoyl-ACP:malonyl-[acyl-carrier-protein] C-acyltransferase (decarboxylating) (EC 2.3.1.0), encoded by BHYOB78_RS12245 and BHYOB78_RS11730 and fabF [BHYOB78_RS04110] and BHYOB78_RS12675.
- NADPH + H+ + 14-methyl-3-oxo-hexa-decanoyl-ACP <-> NADP + 14-methyl-3-hydroxy-hexa-decanoyl-ACP in the cytosol. 14-methyl-3-oxo-hexa-decanoyl-ACP:NADP+ oxidoreductase (EC 1.1.1.0), encoded by hdhA [BHYOB78_RS08940] and BHYOB78_RS10235 and fabG [BHYOB78_RS04120].
- 14-methyl-3-hydroxy-hexa-decanoyl-ACP -> H2O + 14-methyl-trans-hexa-dec-2-enoyl-ACP in the cytosol. 14-methyl-3-hydroxy-hexa-decanoyl-ACP hydro-lyase (EC 4.2.1.0), no gene assigned.
- NADH + H+ + 14-methyl-trans-hexa-dec-2-enoyl-ACP -> NAD + 14-methyl-hexa-decanoyl-ACP in the cytosol. 14-methyl-trans-hexa-dec-2-enoyl-ACP:NAD+ oxidoreductase (A-specific) (EC 1.3.1.0), no gene assigned.
- -> DNA replication in the cytosol. DNA replication, encoded by dnaX [BHYOB78_RS00645] and scpB [BHYOB78_RS12485] and BHYOB78_RS01405 and BHYOB78_RS07585 and dnaN [BHYOB78_RS10630] and dnaA [BHYOB78_RS05290] and BHYOB78_RS00890 and topA [BHYOB78_RS03860] and BHYOB78_RS09025 and BHYOB78_RS00115 and BHYOB78_RS09520 and holA [BHYOB78_RS02485] and BHYOB78_RS13265 and ligA [BHYOB78_RS00975] and BHYOB78_RS12520 and priA [BHYOB78_RS01910] and gyrB [BHYOB78_RS07185] and dnaE [BHYOB78_RS07100] and dnaG [BHYOB78_RS09300] and gyrA [BHYOB78_RS09375] and BHYOB78_RS00530.
- H2O + gly-asp-L <-> Glycine + L-Aspartate in the cytosol. aminopeptidase (EC 3.4.13.18), encoded by (map [BHYOB78_RS02345] and map [BHYOB78_RS11370]) or BHYOB78_RS11670 or (BHYOB78_RS07765 and BHYOB78_RS07270) or BHYOB78_RS06780.
- H2O + Gly-Phe <-> Glycine + L-Phenylalanine in the cytosol. Gly-Phe aminopeptidase (EC 3.4.11.2), encoded by (map [BHYOB78_RS02345] and map [BHYOB78_RS11370]) or BHYOB78_RS11670 or (BHYOB78_RS07765 and BHYOB78_RS07270) or BHYOB78_RS06780.
- H2O + L-alanylglycine <-> Glycine + L-Alanine in the cytosol. aminopeptidase (EC 3.4.13.18), encoded by (map [BHYOB78_RS02345] and map [BHYOB78_RS11370]) or BHYOB78_RS11670 or (BHYOB78_RS07765 and BHYOB78_RS07270) or BHYOB78_RS06780.
- H2O + Gly-Tyr <-> Glycine + L-Tyrosine in the cytosol. Gly-Try aminopeptidase (EC 3.4.11.2), encoded by (map [BHYOB78_RS02345] and map [BHYOB78_RS11370]) or BHYOB78_RS11670 or (BHYOB78_RS07765 and BHYOB78_RS07270) or BHYOB78_RS06780.
- H2O + Gly-Gln <-> Glycine + L-Glutamine in the cytosol. aminopeptidase (EC 3.4.13.18), encoded by (map [BHYOB78_RS02345] and map [BHYOB78_RS11370]) or BHYOB78_RS11670 or (BHYOB78_RS07765 and BHYOB78_RS07270) or BHYOB78_RS06780.
- H2O + Gly-Cys <-> Glycine + L-Cysteine in the cytosol. Gly-Cys aminopeptidase (EC 3.4.11.2), encoded by (map [BHYOB78_RS02345] and map [BHYOB78_RS11370]) or BHYOB78_RS11670 or (BHYOB78_RS07765 and BHYOB78_RS07270) or BHYOB78_RS06780.
- H2O + gly-glu-L <-> L-Glutamate + Glycine in the cytosol. methionyl aminopeptidase, encoded by (map [BHYOB78_RS02345] and map [BHYOB78_RS11370]) or BHYOB78_RS11670 or (BHYOB78_RS07765 and BHYOB78_RS07270) or BHYOB78_RS06780.
- ATP + L-Glutamate + 10-Formyltetrahydrofolate -> ADP + Phosphate + H+ + 10-Formyl-THF-L-glutamate in the cytosol. 10-Formyltetrahydrofolate:L-glutamate ligase (ADP-forming) (EC 6.3.2.12, 6.3.2.17), encoded by BHYOB78_RS04980.
- H2O + ala-L-glu-L <-> L-Glutamate + L-Alanine in the cytosol. methionyl aminopeptidase, encoded by (map [BHYOB78_RS02345] and map [BHYOB78_RS11370]) or BHYOB78_RS11670 or (BHYOB78_RS07765 and BHYOB78_RS07270) or BHYOB78_RS06780.
- 2-Oxoglutarate + 4-Hydroxy-L-glutamate <-> L-Glutamate + 4-Hydroxy-2-oxoglutarate in the cytosol. 4-Hydroxy-L-glutamate:2-oxoglutarate aminotransferase (EC 2.6.1.23), encoded by BHYOB78_RS09125 and BHYOB78_RS05705 and BHYOB78_RS09120 and BHYOB78_RS08585.
- L-Glutamate + H+ + L-3-Cyanoalanine -> H2O + CO2 + gamma-Glutamyl-3-aminopropiononitrile in the cytosol. gamma-glutamyltranspeptidase family protein (EC 2.3.2.2), encoded by BHYOB78_RS08205.
- H2O + ala-L-Thr-L <-> L-Alanine + L-Threonine in the cytosol. methionyl aminopeptidase, encoded by (map [BHYOB78_RS02345] and map [BHYOB78_RS11370]) or BHYOB78_RS11670 or (BHYOB78_RS07765 and BHYOB78_RS07270) or BHYOB78_RS06780.
- H2O + Ala-Gln <-> L-Alanine + L-Glutamine in the cytosol. aminopeptidase (EC 3.4.13.18), encoded by (map [BHYOB78_RS02345] and map [BHYOB78_RS11370]) or BHYOB78_RS11670 or (BHYOB78_RS07765 and BHYOB78_RS07270) or BHYOB78_RS06780.
- H2O + ala-L-asp-L <-> L-Alanine + L-Aspartate in the cytosol. aminopeptidase (EC 3.4.13.18), encoded by (map [BHYOB78_RS02345] and map [BHYOB78_RS11370]) or BHYOB78_RS11670 or (BHYOB78_RS07765 and BHYOB78_RS07270) or BHYOB78_RS06780.
- H2O + Ala-His <-> L-Alanine + L-Histidine in the cytosol. aminopeptidase (EC 3.4.13.18), encoded by (map [BHYOB78_RS02345] and map [BHYOB78_RS11370]) or BHYOB78_RS11670 or (BHYOB78_RS07765 and BHYOB78_RS07270) or BHYOB78_RS06780.
- H2O + H+ + met-L-ala-L <-> L-Alanine + L-Methionine in the cytosol. methionyl aminopeptidase, encoded by (map [BHYOB78_RS02345] and map [BHYOB78_RS11370]) or BHYOB78_RS11670 or (BHYOB78_RS07765 and BHYOB78_RS07270) or BHYOB78_RS06780.
- H2O + Gly-Met <-> Glycine + L-Methionine in the cytosol. aminopeptidase (EC 3.4.13.18), encoded by (map [BHYOB78_RS02345] and map [BHYOB78_RS11370]) or BHYOB78_RS11670 or (BHYOB78_RS07765 and BHYOB78_RS07270) or BHYOB78_RS06780.
- H2O + Gly-Leu <-> Glycine + L-Leucine in the cytosol. Gly-Leu aminopeptidase (EC 3.4.11.2), encoded by (map [BHYOB78_RS02345] and map [BHYOB78_RS11370]) or BHYOB78_RS11670 or (BHYOB78_RS07765 and BHYOB78_RS07270) or BHYOB78_RS06780.
- H2O + gly-asn-L <-> Glycine + L-Asparagine in the cytosol. methionyl aminopeptidase, encoded by (map [BHYOB78_RS02345] and map [BHYOB78_RS11370]) or BHYOB78_RS11670 or (BHYOB78_RS07765 and BHYOB78_RS07270) or BHYOB78_RS06780.
- L-Glutamine + Chorismate -> Pyruvate + L-Glutamate + H+ + ABEE in the cytosol. para-aminobenzoate synthetase component II, no gene assigned.
- CO2 + Acetyl-CoA + H+ + Reducedferredoxin <-> CoA + Pyruvate + Oxidizedferredoxin in the cytosol. pyruvate ferredoxin oxidoreductase (EC 1.2.7.1), encoded by BHYOB78_RS00720 or BHYOB78_RS00725 or BHYOB78_RS00725 or BHYOB78_RS00720.
- TPP + ALCTT <-> Pyruvate + 2-Hydroxyethyl-ThPP in the cytosol. 2-Acetolactate pyruvate-lyase (carboxylating) (EC 2.2.1.6), encoded by ilvB [BHYOB78_RS09600] and ilvN [BHYOB78_RS09595].
- 2-Oxobutyrate + 2-Hydroxyethyl-ThPP <-> TPP + 2-Aceto-2-hydroxybutanoate in the cytosol. (S)-2-Aceto-2-hydroxybutanoate pyruvate-lyase (carboxylating) (EC 2.2.1.6), encoded by ilvB [BHYOB78_RS09600] and ilvN [BHYOB78_RS09595].
- Malonyl-acyl-carrierprotein- + 4-methyl-pentanoyl-ACP -> CO2 + ACP + 6-methyl-3-oxo-heptanoyl-ACP in the cytosol. 4-methyl-pentanoyl-ACP:malonyl-[acyl-carrier-protein] C-acyltransferase (decarboxylating) (EC 2.3.1.0), encoded by BHYOB78_RS12245 and BHYOB78_RS11730 and BHYOB78_RS12675 and fabF [BHYOB78_RS04110].
- NADPH + H+ + 6-methyl-3-oxo-heptanoyl-ACP <-> NADP + 6-methyl-3-hydroxy-heptanoyl-ACP in the cytosol. 6-methyl-3-oxo-heptanoyl-ACP:NADP+ oxidoreductase (EC 1.1.1.0), encoded by hdhA [BHYOB78_RS08940] and BHYOB78_RS10235 and fabG [BHYOB78_RS04120].
- NAD + TTP <-> NADP + H+ + dTDP in the cytosol. NAD kinase (dTTP) (EC 2.7.1.23), encoded by BHYOB78_RS08360.
- H2O + gly-pro-L -> Glycine + L-Proline in the cytosol. methionyl aminopeptidase, encoded by (map [BHYOB78_RS02345] and map [BHYOB78_RS11370]) or BHYOB78_RS11670 or (BHYOB78_RS07765 and BHYOB78_RS07270) or BHYOB78_RS06780.
- O2 + 2 2-Methylbutyryl-CoA -> 2 H2O + 2 Tiglyl-CoA in the cytosol. (S)-2-methylbutanoyl-CoA:oxygen 2,3-oxidoreductase (EC 1.3.99.2), encoded by BHYOB78_RS00595 and BHYOB78_RS13380.
- ATP + CoA + fa4 -> PPi + AMP + fa4coa in the cytosol. FACOAL150(anteiso) (EC 6.2.1.3), encoded by BHYOB78_RS06935 and BHYOB78_RS00385.
- Malonyl-acyl-carrierprotein- + 6-methyl-heptanoyl-ACP -> CO2 + ACP + 8-methyl-3-oxo-nonanoyl-ACP in the cytosol. 6-methyl-heptanoyl-ACP:malonyl-[acyl-carrier-protein] C-acyltransferase (decarboxylating) (EC 2.3.1.0), encoded by BHYOB78_RS12245 and BHYOB78_RS11730 and fabF [BHYOB78_RS04110] and BHYOB78_RS12675.
- NADPH + H+ + 8-methyl-3-oxo-nonanoyl-ACP <-> NADP + 8-methyl-3-hydroxy-nonanoyl-ACP in the cytosol. 8-methyl-3-oxo-nonanoyl-ACP:NADP+ oxidoreductase (EC 1.1.1.0), encoded by hdhA [BHYOB78_RS08940] and BHYOB78_RS10235 and fabG [BHYOB78_RS04120].
- ATP + H2CO3 + AIR -> ADP + Phosphate + H+ + 5'-Phosphoribosyl-4-carboxy-5-aminoimidazole in the cytosol. NCAIR synthetase and NCAIR mutase, encoded by purE [BHYOB78_RS10080].
- Acetyl-CoA + Carboxybiotin-carboxyl-carrier protein -> Malonyl-CoA + Holo-[carboxylase] in the cytosol. Acetyl-CoA:carbon-dioxide ligase (ADP-forming) (EC 6.4.1.2), encoded by BHYOB78_RS01245.
- H+ + dATP + GMP <-> GDP + dADP in the cytosol. guanylate kinase (GMP:dATP), encoded by gmk [BHYOB78_RS07535].
- -> RNA transcription in the cytosol. RNA transcription, encoded by rnc [BHYOB78_RS04220] and rpoC [BHYOB78_RS02630] and BHYOB78_RS11380 and trmD [BHYOB78_RS00685] and BHYOB78_RS01770 and nusA [BHYOB78_RS06595] and rpoD [BHYOB78_RS09295] and BHYOB78_RS10655 and rpoB [BHYOB78_RS02625] and rnpA [BHYOB78_RS12015].
- H2O + NAD + Aminoacetaldehyde -> NADH + Glycine + 2 H+ in the cytosol. aldehyde dehydrogenase (aminoacetaldehyde, NAD), encoded by BHYOB78_RS07010.
- H2O + Ala-Leu -> L-Alanine + L-Leucine in the cytosol. aminopeptidase (EC 3.4.13.18), encoded by (map [BHYOB78_RS02345] and map [BHYOB78_RS11370]) or BHYOB78_RS11670 or (BHYOB78_RS07765 and BHYOB78_RS07270) or BHYOB78_RS06780.
- ATP + CoA + fa12 -> PPi + AMP + fa12coa in the cytosol. FACOAL170(anteiso) (EC 6.2.1.3), encoded by BHYOB78_RS06935 and BHYOB78_RS00385.
- -> Protein biosynthesis in the cytosol. Protein biosynthesis, encoded by cysS [BHYOB78_RS11895] and rpsP [BHYOB78_RS01275] and rplN [BHYOB78_RS01690] and fmt [BHYOB78_RS06650] and BHYOB78_RS01705 and rpsC [BHYOB78_RS01670] and hisS [BHYOB78_RS06265] and rplU [BHYOB78_RS10340] and rplL [BHYOB78_RS02620] and pheT [BHYOB78_RS04810] and rpmB [BHYOB78_RS10435] and rplP [BHYOB78_RS01675] and alaS [BHYOB78_RS11705] and rpsO [BHYOB78_RS09810] and rplV [BHYOB78_RS01665] and rpmD [BHYOB78_RS01730] and trpS [BHYOB78_RS06255] and rplT [BHYOB78_RS07780] and lysS [BHYOB78_RS09935] and pheS [BHYOB78_RS04805] and gatC [BHYOB78_RS08275] and rpsM [BHYOB78_RS01755] and rpsR [BHYOB78_RS09525] and thrS [BHYOB78_RS07795] and rpsF [BHYOB78_RS09515] and ileS [BHYOB78_RS10950] and BHYOB78_RS12460 and rplA [BHYOB78_RS02610] and rplJ [BHYOB78_RS02615] and rplS [BHYOB78_RS12165] and gatA [BHYOB78_RS09505] and rpsJ [BHYOB78_RS01635] and rplF [BHYOB78_RS01715] and rplW [BHYOB78_RS01650] and rpsH [BHYOB78_RS01710] and leuS [BHYOB78_RS02315] and gltX [BHYOB78_RS07540] and rplC [BHYOB78_RS01640] and rpsK [BHYOB78_RS01760] and rpsS [BHYOB78_RS01660] and gatB [BHYOB78_RS12740] and BHYOB78_RS01685 and BHYOB78_RS10095 and rplB [BHYOB78_RS01655] and rplO [BHYOB78_RS01735] and rplQ [BHYOB78_RS01775] and rpmJ [BHYOB78_RS01750] and rpmG [BHYOB78_RS02585] and rpsB [BHYOB78_RS06125] and rpmH [BHYOB78_RS12020] and BHYOB78_RS04970 and tilS [BHYOB78_RS11145] and glyS [BHYOB78_RS10665] and rpsI [BHYOB78_RS01920] and rpmE [BHYOB78_RS10850] and aspS [BHYOB78_RS00095] and rpsU [BHYOB78_RS05030] and serS [BHYOB78_RS12405] and rpsT [BHYOB78_RS01115] and rpsL [BHYOB78_RS01615] and rpmC [BHYOB78_RS01680] and rpmI [BHYOB78_RS07785] and rpsG [BHYOB78_RS01620] and rplM [BHYOB78_RS01925] and rplR [BHYOB78_RS01720] and rpsD [BHYOB78_RS01765] and metG [BHYOB78_RS12260] and BHYOB78_RS00025 and rpmA [BHYOB78_RS10330] and rplI [BHYOB78_RS07340] and rpsE [BHYOB78_RS01725] and rplX [BHYOB78_RS01695] and rplE [BHYOB78_RS01700] and rplD [BHYOB78_RS01645] and tyrS [BHYOB78_RS05440] and rpmF [BHYOB78_RS12665].
- Malonyl-acyl-carrierprotein- + 12-methyl-tridecanoyl-ACP -> CO2 + ACP + 14-methyl-3-oxo-pentadecanoyl-ACP in the cytosol. 12-methyl-tridecanoyl-ACP:malonyl-[acyl-carrier-protein] C-acyltransferase (decarboxylating) (EC 2.3.1.0), encoded by BHYOB78_RS12245 and BHYOB78_RS11730 and BHYOB78_RS12675 and fabF [BHYOB78_RS04110].
- NADPH + H+ + 14-methyl-3-oxo-pentadecanoyl-ACP <-> NADP + 14-methyl-3-hydroxy-pentadecanoyl-ACP in the cytosol. 14-methyl-3-oxo-pentadecanoyl-ACP:NADP+ oxidoreductase (EC 1.1.1.0), encoded by hdhA [BHYOB78_RS08940] and BHYOB78_RS10235 and fabG [BHYOB78_RS04120].
- ATP + D-Fructose <-> ADP + H+ + D-fructose-6-phosphate in the cytosol. ATP:D-fructose 6-phosphotransferase (EC 2.7.1.1, 2.7.1.4), encoded by BHYOB78_RS07875.
- D-mannose-6-phosphate <-> D-fructose-6-phosphate in the cytosol. D-mannose-6-phosphate aldose-ketose-isomerase (EC 5.3.1.8), encoded by BHYOB78_RS05200.
- D-glucose-6-phosphate <-> D-fructose-6-phosphate in the cytosol. D-glucose-6-phosphate aldose-ketose-isomerase (EC 5.3.1.9), encoded by BHYOB78_RS10010.
- Citrate <-> Acetate + Oxaloacetate in the cytosol. citrate oxaloacetate-lyase (forming acetate from the pro-S carboxymethyl group of citrate) (EC 4.1.3.6), encoded by BHYOB78_RS01480 or citF [BHYOB78_RS01485].
- ALCTT <-> 2-Oxo-3-hydroxyisovalerate in the cytosol. 2-Acetolactate methylmutase (EC 5.4.99.3), encoded by ilvC [BHYOB78_RS09590].
- hexadecanoyl-acp + Malonyl-acyl-carrierprotein- -> CO2 + ACP + 3-Oxooctodecanoyl-ACP in the cytosol. 3-Oxooctodecanoyl-ACP:malonyl-[acyl-carrier-protein] C-acyltransferase (decarboxylating) (EC 2.3.1.0), encoded by BHYOB78_RS12245 and BHYOB78_RS11730 and BHYOB78_RS12675 and fabF [BHYOB78_RS04110].
- NADPH + H+ + 3-Oxooctodecanoyl-ACP <-> NADP + 3-Hydroxyoctodecanoyl-ACP in the cytosol. 3-Hydroxyoctodecanoyl-ACP:NADP+ oxidoreductase (EC 1.1.1.0), encoded by hdhA [BHYOB78_RS08940] and BHYOB78_RS10235 and fabG [BHYOB78_RS04120].
- H2O + 5-Hydroxyisourate -> CO2 + H+ + (R)-Allantoin in the cytosol. rxn04132, no gene assigned.
- ATP + CoA + fa1 -> PPi + AMP + fa1coa in the cytosol. FACOAL140(ISO) (EC 6.2.1.3), encoded by BHYOB78_RS06935 and BHYOB78_RS00385.
- H2O + alpha-Methyl-D-glucoside <-> D-Glucose + Methanol in the cytosol. beta-glucosidase (methyl-alpha-D-glucoside) (EC 3.2.1.21), encoded by BHYOB78_RS04625.
- H2O + beta-Methylglucoside <-> D-Glucose + Methanol in the cytosol. beta-glucosidase (EC 3.2.1.21), encoded by BHYOB78_RS04625.
- H2O + Glycerone-phosphate -> Phosphate + Glycerone in the cytosol. Glycerone phosphate phosphohydrolase (alkaline optimum) (EC 3.1.3.1, 3.1.3.2), encoded by BHYOB78_RS10675.
- H+ + Glycerol-3-phosphate + Palmitoyl-CoA -> CoA + 1-hexadecanoyl-sn-glycerol 3-phosphate in the cytosol. glycerol-3-phosphate: acyl-coa acyltransferase (16:0) (EC 2.3.1.15), encoded by plsX [BHYOB78_RS12670] and plsY [BHYOB78_RS13005].
- Palmitoyl-CoA + 1-hexadecanoyl-sn-glycerol 3-phosphate -> CoA + 1,2-dihexadecanoyl-sn-glycerol 3-phosphate in the cytosol. palmitoyl-1-acylglycerol-3-phosphate O-acyltransferase (EC 2.3.1.51), encoded by BHYOB78_RS08365.
- ATP + CoA + fa11 -> PPi + AMP + fa11coa in the cytosol. FACOAL170(ISO) (EC 6.2.1.3), encoded by BHYOB78_RS06935 and BHYOB78_RS00385.
- ATP + CoA + fa3 -> PPi + AMP + fa3coa in the cytosol. FACOAL150(ISO) (EC 6.2.1.3), encoded by BHYOB78_RS06935 and BHYOB78_RS00385.
- H2O + cellobiose 6-phoshate -> D-Glucose + D-glucose-6-phosphate in the cytosol. 6-phospho-beta-D-glucosyl-(1->4)-D-glucose 6-phosphoglucohydrolase (EC 3.2.1.86), encoded by BHYOB78_RS09715.
- Phosphate + Glycogen <-> Glucose-1-phosphate + glycogen(n-1) in the cytosol. 1,4-alpha-glucan-branching enzyme, encoded by glgP [BHYOB78_RS02975].
- H2O + 5-Hydroxyisourate -> CO2 + H+ + Allantoin in the cytosol. rxn04133, no gene assigned.
- Malonyl-acyl-carrierprotein- + 8-methyl-nonanoyl-ACP -> CO2 + ACP + 10-methyl-3-oxo-undecanoyl-ACP in the cytosol. 8-methyl-nonanoyl-ACP:malonyl-[acyl-carrier-protein] C-acyltransferase (decarboxylating) (EC 2.3.1.0), encoded by BHYOB78_RS12245 and BHYOB78_RS11730 and fabF [BHYOB78_RS04110] and BHYOB78_RS12675.
- NADPH + H+ + 10-methyl-3-oxo-undecanoyl-ACP <-> NADP + 10-methyl-3-hydroxy-undecanoyl-ACP in the cytosol. 10-methyl-3-oxo-undecanoyl-ACP:NADP+ oxidoreductase (EC 1.1.1.0), encoded by hdhA [BHYOB78_RS08940] and BHYOB78_RS10235 and fabG [BHYOB78_RS04120].
- NADP + Protein dithiol <-> NADPH + H+ + Protein disulfide in the cytosol. protein-dithiol:NADP+ oxidoreductase (EC 1.8.1.8), encoded by BHYOB78_RS03980 and BHYOB78_RS09530.
- O2 + 2 Isobutyryl-CoA -> 2 H2O + 2 Methacrylyl-CoA in the cytosol. 2-Methylpropanoyl-CoA:oxygen 2,3-oxidoreductase (EC 1.3.99.2), encoded by BHYOB78_RS00595 and BHYOB78_RS13380.
- Malonyl-acyl-carrierprotein- + 10-methyl-undecanoyl-ACP -> CO2 + ACP + 12-methyl-3-oxo-tridecanoyl-ACP in the cytosol. 10-methyl-undecanoyl-ACP:malonyl-[acyl-carrier-protein] C-acyltransferase (decarboxylating) (EC 2.3.1.0), encoded by BHYOB78_RS12245 and BHYOB78_RS11730 and BHYOB78_RS12675 and fabF [BHYOB78_RS04110].
- NADPH + H+ + 12-methyl-3-oxo-tridecanoyl-ACP <-> NADP + 12-methyl-3-hydroxy-tridecanoyl-ACP in the cytosol. 12-methyl-3-oxo-tridecanoyl-ACP:NADP+ oxidoreductase (EC 1.1.1.0), encoded by hdhA [BHYOB78_RS08940] and BHYOB78_RS10235 and fabG [BHYOB78_RS04120].
- O2 + 2-Octaprenyl-6-methoxyphenol -> H2O + 2-Octaprenyl-6-methoxy-1,4-benzoquinone in the cytosol. 2-octaprenyl-6-methoxyphenol hydroxylase, no gene assigned.
- O2 + 2 2-Octaprenylphenol -> 2 2-Octaprenyl-6-hydroxyphenol in the cytosol. 2-octaprenylphenol hydroxylase, no gene assigned.
- Isopentenyldiphosphate + all-trans-Heptaprenyl diphosphate -> PPi + H+ + Farnesylfarnesylgeraniol in the cytosol. rxn12008 (EC 2.5.1.-), no gene assigned.
- 2-Oxoglutarate + H+ + Isochorismate -> CO2 + Pyruvate + SHCHC in the cytosol. menaquinone biosynthesis protein-related (EC 2.5.1.64, 4.1.1.71, 4.1.3.-), no gene assigned.
- NAD + 4-Hydroxy-benzylalcohol -> NADH + H+ + p-Hydroxybenzaldehyde in the cytosol. 4-hydroxy-benzyl-alcohol dehydrogenase, no gene assigned.
- H2O + AIR -> 0.5 O2 + Phosphate + H+ + Glycolaldehyde + Toxopyrimidine in the cytosol. 4-amino-5-hydroxymethyl-2-methylpyrimidine synthetase, no gene assigned.
- H2O + trdox + Peptide-L-methionine <-> trdrd + Peptide-L-methionine (R)-S-oxide in the cytosol. peptide-methionine:thioredoxin-disulfide S-oxidoreductase (EC 1.8.4.12), encoded by BHYOB78_RS07080 and msrB [BHYOB78_RS09910].
- H2O2 + trdrd -> 2 H2O + trdox in the cytosol. hydrogen peroxide reductase (thioredoxin) (EC 1.11.1.-), encoded by trxA [BHYOB78_RS04095].
- H+ + 5-Methylthioadenosine + L-Homoserine -> H2O + S-Adenosyl-L-methionine in the cytosol. S-Adenosyl-L-methionine hydrolase (EC 3.3.1.2), no gene assigned.
- S-Adenosyl-L-methionine + Putrescine -> CO2 + 5-Methylthioadenosine + Spermidine in the cytosol. Spermidine synthase, no gene assigned.